A KEGG organism pathway
Organism: Bifidobacterium longum subsp. longum JDM301 (Prokaryotes > Bacteria > Actinomycetota > Bifidobacterium)
Genes are placed on KEGG's reference pathway by orthology. The organism may not use every step.

## Reaction sequence 1
(1) D-Fructose 6-phosphate => D-Glucosamine 6-phosphate. L-Glutamine + D-Fructose 6-phosphate <=> L-Glutamate + D-Glucosamine 6-phosphate (R00768, EC 2.6.1.16). Catalysed by glutamine---fructose-6-phosphate transaminase (isomerizing): BLJ_0511.
(2) D-Glucosamine 6-phosphate <=> alpha-D-Glucosamine 1-phosphate. alpha-D-Glucosamine 1-phosphate <=> D-Glucosamine 6-phosphate (R02060, EC 5.4.2.10). Catalysed by phosphoglucosamine mutase: BLJ_0497.
(3) alpha-D-Glucosamine 1-phosphate => N-Acetyl-alpha-D-glucosamine 1-phosphate. Acetyl-CoA + alpha-D-Glucosamine 1-phosphate <=> CoA + N-Acetyl-alpha-D-glucosamine 1-phosphate (R05332, EC 2.3.1.157). Catalysed by bifunctional UDP-N-acetylglucosamine pyrophosphorylase / glucosamine-1-phosphate N-acetyltransferase: BLJ_0761.
(4) N-Acetyl-alpha-D-glucosamine 1-phosphate => UDP-N-acetyl-alpha-D-glucosamine. UTP + N-Acetyl-alpha-D-glucosamine 1-phosphate <=> Diphosphate + UDP-N-acetyl-alpha-D-glucosamine (R00416, EC 2.7.7.23). Catalysed by bifunctional UDP-N-acetylglucosamine pyrophosphorylase / glucosamine-1-phosphate N-acetyltransferase: BLJ_0761.
(5) UDP-N-acetyl-alpha-D-glucosamine => UDP-N-acetyl-3-(1-carboxyvinyl)-D-glucosamine. Phosphoenolpyruvate + UDP-N-acetyl-alpha-D-glucosamine <=> UDP-N-acetyl-3-(1-carboxyvinyl)-D-glucosamine + Orthophosphate (R00660, EC 2.5.1.7). Catalysed by UDP-N-acetylglucosamine 1-carboxyvinyltransferase: BLJ_1847.
(6) UDP-N-acetyl-3-(1-carboxyvinyl)-D-glucosamine => UDP-N-acetylmuramate. UDP-N-acetylmuramate + NAD+ <=> UDP-N-acetyl-3-(1-carboxyvinyl)-D-glucosamine + NADH + H+ (R03191, EC 1.3.1.98). Catalysed by UDP-N-acetylmuramate dehydrogenase: BLJ_1773. Alternatively: UDP-N-acetylmuramate + NADP+ <=> UDP-N-acetyl-3-(1-carboxyvinyl)-D-glucosamine + NADPH + H+ (R03192, EC 1.3.1.98). Catalysed by UDP-N-acetylmuramate dehydrogenase: BLJ_1773.

## Reaction sequence 2
(1) alpha-D-Glucose => alpha-D-Glucose 6-phosphate. ATP + alpha-D-Glucose <=> ADP + alpha-D-Glucose 6-phosphate (R01786, EC 2.7.1.2). Catalysed by glucokinase: BLJ_1273, BLJ_1622. Alternatively: Polyphosphate + alpha-D-Glucose <=> Polyphosphate + alpha-D-Glucose 6-phosphate (R02189, EC 2.7.1.63). Catalysed by polyphosphate glucokinase: BLJ_1429.
(2) alpha-D-Glucose 6-phosphate <=> D-Glucose 1-phosphate. D-Glucose 1-phosphate <=> alpha-D-Glucose 6-phosphate (R00959, EC 5.4.2.2). Catalysed by phosphoglucomutase: BLJ_1703.
(3) D-Glucose 1-phosphate <=> UDP-glucose. UTP + D-Glucose 1-phosphate <=> Diphosphate + UDP-glucose (R00289, EC 2.7.7.9). Catalysed by UTP--glucose-1-phosphate uridylyltransferase: BLJ_1032.

## Reaction sequence 3
(1) alpha-D-Galactose => alpha-D-Galactose 1-phosphate. ATP + alpha-D-Galactose <=> ADP + alpha-D-Galactose 1-phosphate (R01092, EC 2.7.1.6). Catalysed by galactokinase: BLJ_0454.
(2) alpha-D-Galactose 1-phosphate <=> UDP-alpha-D-galactose. UDP-glucose + alpha-D-Galactose 1-phosphate <=> D-Glucose 1-phosphate + UDP-alpha-D-galactose (R00955, EC 2.7.7.12). Catalysed by UDPglucose--hexose-1-phosphate uridylyltransferase: BLJ_0453, BLJ_1681.

## Reaction sequence 4
(1) UDP-glucose <=> UDP-alpha-D-galactose (R00291, EC 5.1.3.2). Catalysed by UDP-glucose 4-epimerase: BLJ_1644, BLJ_1680.
(2) UDP-alpha-D-galactose <=> UDP-alpha-D-galactofuranose (R00505, EC 5.4.99.9). Catalysed by UDP-galactopyranose mutase: BLJ_1871.

## Further reactions
  UDP-glucose => UDP-glucuronate. UDP-glucose + H2O + 2 NAD+ <=> UDP-glucuronate + 2 NADH + 2 H+ (R00286, EC 1.1.1.22). Catalysed by UDPglucose 6-dehydrogenase: BLJ_1891.
  D-Glucosamine 6-phosphate => D-Fructose 6-phosphate. D-Glucosamine 6-phosphate + H2O <=> D-Fructose 6-phosphate + Ammonia (R00765, EC 3.5.99.6). Catalysed by glucosamine-6-phosphate deaminase: nagB (BLJ_1271).
  N-Acetyl-D-glucosamine 6-phosphate => D-Glucosamine 6-phosphate. N-Acetyl-D-glucosamine 6-phosphate + H2O <=> D-Glucosamine 6-phosphate + Acetate (R02059, EC 3.5.1.25). Catalysed by N-acetylglucosamine-6-phosphate deacetylase: BLJ_1270.
  Chitobiose => N-Acetyl-D-glucosamine. Chitobiose + H2O <=> 2 N-Acetyl-D-glucosamine (R00022, EC 3.2.1.52). Catalysed by beta-N-acetylhexosaminidase: BLJ_0675.
  alpha-D-Glucose 6-phosphate <=> beta-D-Fructose 6-phosphate (R02740, EC 5.3.1.9). Catalysed by glucose-6-phosphate isomerase: BLJ_0394.
  alpha-D-Glucose 6-phosphate <=> D-Fructose 6-phosphate (R13199, EC 5.3.1.9). Catalysed by glucose-6-phosphate isomerase: BLJ_0394.
  D-Glucose 1-phosphate <=> ADP-glucose. ATP + D-Glucose 1-phosphate <=> Diphosphate + ADP-glucose (R00948, EC 2.7.7.27). Catalysed by glucose-1-phosphate adenylyltransferase: glgC (BLJ_0884).
  1,4-beta-D-Xylan => D-Xylose. D-Xylose + 1,4-beta-D-Xylan <=> 1,4-beta-D-Xylan + H2O (R01433, EC 3.2.1.37). Catalysed by xylan 1,4-beta-xylosidase: BLJ_1596, BLJ_1601.
  UDP-L-arabinose <=> UDP-L-arabinofuranose (R09009, EC 5.4.99.9). Catalysed by UDP-galactopyranose mutase: BLJ_1871.
  Arabinan => L-Arabinose. Arabinan + H2O <=> Arabinan + L-Arabinose (R01762, EC 3.2.1.55). Catalysed by alpha-L-arabinofuranosidase: abfA2 (BLJ_0521), BLJ_1719.
  D-Fructose => D-Fructose 6-phosphate. ATP + D-Fructose <=> ADP + D-Fructose 6-phosphate (R00760, EC 2.7.1.4). Catalysed by fructokinase: BLJ_1275.

Name of this pathway: Amino sugar and nucleotide sugar metabolism - Bifidobacterium longum subsp. longum JDM301
KEGG pathway bll00520
Class: Metabolism > Glycan biosynthesis and metabolism

## Modules complete in this genome
  UDP-Glc biosynthesis, Glc => UDP-Glc (M00549)
  UDP-Gal biosynthesis, Gal => UDP-Gal (M00554)
  UDP-GlcNAc biosynthesis, prokaryotes, Fru-6P => UDP-GlcNAc (M00909)
  UDP-MurNAc biosynthesis, Fru-6P => UDP-MurNAc (M00995)
  UDP-Galf biosynthesis, UDP-Glc => UDP-Galf (M01004)
